One subsystem of Lactobacillus reuteri strain KLR3005 (Tjmoutinho/Lactobacillus), a genome-scale metabolic model of Limosilactobacillus reuteri: 3 reactions and 3 genes.
The model file names no subsystems; reactions are grouped by the subsystem or pathway that their identifiers have in BiGG, VMH, KEGG or MetaCyc, so a group may be only a fragment of its pathway.

1. 6-Amino-2-oxohexanoate cyclation
   2-Oxo-6-aminocaproate → H2O + H+ + delta1-Piperideine-2-carboxylate  (cytosol)

2. D-2,6-Diaminohexanoic acid 5,6-aminomutase, EC 5.4.3.4
   D-Lysine ⇌ 2,5-Diaminohexanoate  (cytosol)
   Genes: 1598_._302_._peg_._2229

3. N2-(D-1-carboxylethyl)-L-lysine:NADP+ oxidoreductase (L-lysine-forming), EC 1.5.1.16
   H2O + NADP + Lysopine ⇌ NADPH + Pyruvate + L-Lysine + H+  (cytosol)
   Genes: 1598_._302_._peg_._1110 or 1598_._302_._peg_._517

Genes: 1598_._302_._peg_._2229, 1598_._302_._peg_._1110, 1598_._302_._peg_._517

Subsystem: Lysine degradation